Biosynthesis of cofactors - Pseudomonas triclosanedens (part 1 of 2)
KEGG pathway ptrl01240
Organism: Pseudomonas triclosanedens (Prokaryotes > Bacteria > other Gammaproteobacteria > Pseudomonas)
Derived from the reference map by orthology, which does not show that the pathway is active here.
Only part of this genome's gene assignments is listed here.
Class: Pathway map

[Heme biosynthesis, plants and bacteria, glutamate => heme (module M00121, complete in this genome)]
1. L-Glutamate => L-Glutamyl-tRNA(Glu). tRNA(Glu) + L-Glutamate + ATP <=> L-Glutamyl-tRNA(Glu) + Diphosphate + AMP (R05578, EC 6.1.1.17). Catalysed by glutamyl-tRNA synthetase: gltX (OU419_20175).
2. L-Glutamyl-tRNA(Glu) => (S)-4-Amino-5-oxopentanoate. L-Glutamyl-tRNA(Glu) + NADPH + H+ <=> (S)-4-Amino-5-oxopentanoate + tRNA(Glu) + NADP+ (R04109, EC 1.2.1.70). Catalysed by glutamyl-tRNA reductase: hemA (OU419_23660).
3. (S)-4-Amino-5-oxopentanoate => 5-Aminolevulinate. 5-Aminolevulinate <=> (S)-4-Amino-5-oxopentanoate (R02272, EC 5.4.3.8). Catalysed by glutamate-1-semialdehyde 2,1-aminomutase: hemL (OU419_03925), OU419_05945, OU419_28365.
4. 5-Aminolevulinate => Porphobilinogen. 2 5-Aminolevulinate <=> Porphobilinogen + 2 H2O (R00036, EC 4.2.1.24). Catalysed by porphobilinogen synthase: hemB (OU419_01710).
5. Porphobilinogen => Hydroxymethylbilane. 4 Porphobilinogen + H2O <=> Hydroxymethylbilane + 4 Ammonia (R00084, EC 2.5.1.61). Catalysed by hydroxymethylbilane synthase: hemC (OU419_01615).
6. Hydroxymethylbilane => Uroporphyrinogen III. Hydroxymethylbilane <=> Uroporphyrinogen III + H2O (R03165, EC 4.2.1.75). Catalysed by uroporphyrinogen-III synthase: OU419_01620.
7. Uroporphyrinogen III => Coproporphyrinogen III. Uroporphyrinogen III <=> Coproporphyrinogen III + 4 CO2 (R03197, EC 4.1.1.37). Catalysed by uroporphyrinogen decarboxylase: hemE (OU419_26080).
8. Coproporphyrinogen III => Protoporphyrinogen IX. Coproporphyrinogen III + Oxygen <=> Protoporphyrinogen IX + 2 CO2 + 2 H2O (R03220, EC 1.3.3.3). Catalysed by coproporphyrinogen III oxidase: hemF (OU419_00125). Alternatively: Coproporphyrinogen III + 2 S-Adenosyl-L-methionine <=> Protoporphyrinogen IX + 2 CO2 + 2 L-Methionine + 2 5'-Deoxyadenosine (R06895, EC 1.3.98.3). Catalysed by oxygen-independent coproporphyrinogen III oxidase: hemN (OU419_07380), hemN (OU419_18420).
9. Protoporphyrinogen IX => Protoporphyrin. Protoporphyrinogen IX + 3 Acceptor <=> Protoporphyrin + 3 Reduced acceptor (R12605, EC 1.3.99.-). Catalysed by protoporphyrinogen IX oxidase: hemJ (OU419_03165).
10. Protoporphyrin => Heme. Protoporphyrin + Fe2+ <=> Heme + 2 H+ (R00310, EC 4.98.1.1). Catalysed by protoporphyrin/coproporphyrin ferrochelatase: hemH (OU419_23605).

[Cobalamin biosynthesis, cobyrinate a,c-diamide => cobalamin (module M00122, complete in this genome)]
1. Cob(II)yrinate a,c diamide => Adenosyl cobyrinate a,c diamide. 2 ATP + 2 Cob(II)yrinate a,c diamide + [Reduced NADPH---hemoprotein reductase] <=> 2 Triphosphate + 2 Adenosyl cobyrinate a,c diamide + [Oxidized NADPH---hemoprotein reductase] (R12184, EC 2.5.1.17). Catalysed by cob(I)alamin adenosyltransferase: OU419_05820; cob(I)alamin adenosyltransferase: cobO (OU419_08250).
2. Adenosyl cobyrinate a,c diamide => Adenosyl cobyrinate hexaamide. Adenosyl cobyrinate a,c diamide + 4 L-Glutamine + 4 ATP + 4 H2O <=> Adenosyl cobyrinate hexaamide + 4 L-Glutamate + 4 Orthophosphate + 4 ADP (R05225, EC 6.3.5.10). Catalysed by adenosylcobyric acid synthase: OU419_08275.
3. Adenosyl cobyrinate hexaamide => Adenosyl cobinamide. ATP + Adenosyl cobyrinate hexaamide + (R)-1-Aminopropan-2-ol <=> ADP + Orthophosphate + Adenosyl cobinamide (R07302, EC 6.3.1.10). Catalysed by cobalamin biosynthesis protein CobC: cobD (OU419_08270); adenosylcobinamide-phosphate synthase: cbiB (OU419_08265).
4. Adenosyl cobinamide => Adenosyl cobinamide phosphate. Adenosyl cobinamide + ATP <=> Adenosyl cobinamide phosphate + ADP (R05221, EC 2.7.1.156). Catalysed by adenosylcobinamide kinase / adenosylcobinamide-phosphate guanylyltransferase: cobU (OU419_08280). Alternatively: Adenosyl cobinamide + GTP <=> Adenosyl cobinamide phosphate + GDP (R06558, EC 2.7.1.156). Catalysed by adenosylcobinamide kinase / adenosylcobinamide-phosphate guanylyltransferase: cobU.
  Alternative to steps 3-4: Adenosyl cobyrinate hexaamide => Adenosyl cobinamide phosphate. Adenosyl cobyrinate hexaamide + D-1-Aminopropan-2-ol O-phosphate + ATP <=> Adenosyl cobinamide phosphate + ADP + Orthophosphate (R06529, EC 6.3.1.10). Catalysed by cobalamin biosynthesis protein CobC: cobD; adenosylcobinamide-phosphate synthase: cbiB.
5. Adenosyl cobinamide phosphate => Adenosine-GDP-cobinamide. Adenosyl cobinamide phosphate + GTP <=> Adenosine-GDP-cobinamide + Diphosphate (R05222, EC 2.7.7.62). Catalysed by adenosylcobinamide kinase / adenosylcobinamide-phosphate guanylyltransferase: cobU.
6. New starting compound: Dimethylbenzimidazole => N1-(5-Phospho-alpha-D-ribosyl)-5,6-dimethylbenzimidazole. Nicotinate D-ribonucleotide + Dimethylbenzimidazole <=> Nicotinate + N1-(5-Phospho-alpha-D-ribosyl)-5,6-dimethylbenzimidazole + H+ (R04148, EC 2.4.2.21). Catalysed by nicotinate-nucleotide--dimethylbenzimidazole phosphoribosyltransferase: cobT (OU419_08285).
7. N1-(5-Phospho-alpha-D-ribosyl)-5,6-dimethylbenzimidazole => alpha-Ribazole. N1-(5-Phospho-alpha-D-ribosyl)-5,6-dimethylbenzimidazole + H2O <=> alpha-Ribazole + Orthophosphate (R04594, EC 3.1.3.73). Catalysed by alpha-ribazole phosphatase: OU419_08290.
8. Adenosine-GDP-cobinamide + alpha-Ribazole => Cobamide coenzyme. Cobamide coenzyme + GMP <=> Adenosine-GDP-cobinamide + alpha-Ribazole (R05223, EC 2.7.8.26). Catalysed by adenosylcobinamide-GDP ribazoletransferase: OU419_08295.

[Pimeloyl-ACP biosynthesis, BioC-BioH pathway, malonyl-ACP => pimeloyl-ACP (module M00572, complete in this genome)]
1. Malonyl-[acyl-carrier protein] => Malonyl-[acp] methyl ester. S-Adenosyl-L-methionine + Malonyl-[acyl-carrier protein] <=> S-Adenosyl-L-homocysteine + Malonyl-[acp] methyl ester (R09543, EC 2.1.1.197). Catalysed by malonyl-CoA O-methyltransferase: bioC (OU419_02705).
2. Malonyl-[acp] methyl ester => 3-Ketoglutaryl-[acp] methyl ester. Malonyl-[acp] methyl ester + Malonyl-[acyl-carrier protein] <=> 3-Ketoglutaryl-[acp] methyl ester + CO2 + Acyl-carrier protein (R10115, EC 2.3.1.179, 2.3.1.41). Catalysed by 3-oxoacyl-[acyl-carrier-protein] synthase I: fabB (OU419_11090); 3-oxoacyl-[acyl-carrier-protein] synthase II: fabF (OU419_19405).
3. 3-Ketoglutaryl-[acp] methyl ester => 3-Hydroxyglutaryl-[acp] methyl ester. 3-Ketoglutaryl-[acp] methyl ester + NADPH + H+ <=> 3-Hydroxyglutaryl-[acp] methyl ester + NADP+ (R10116, EC 1.1.1.100). Catalysed by 3-oxoacyl-[acyl-carrier protein] reductase: OU419_05865, OU419_11335, OU419_13295, OU419_14890, OU419_15740, OU419_16375, fabG (OU419_19415), OU419_24660, OU419_28360.
4. 3-Hydroxyglutaryl-[acp] methyl ester => Enoylglutaryl-[acp] methyl ester. 3-Hydroxyglutaryl-[acp] methyl ester <=> Enoylglutaryl-[acp] methyl ester + H2O (R10117, EC 4.2.1.59). Catalysed by 3-hydroxyacyl-[acyl-carrier-protein] dehydratase: fabZ (OU419_21290).
5. Enoylglutaryl-[acp] methyl ester => Glutaryl-[acp] methyl ester. Enoylglutaryl-[acp] methyl ester + NADPH + H+ <=> Glutaryl-[acp] methyl ester + NADP+ (R10118, EC 1.3.1.10). Catalysed by enoyl-[acyl-carrier protein] reductase I: fabI (OU419_12060).
6. Glutaryl-[acp] methyl ester => 3-Ketopimeloyl-[acp] methyl ester. Glutaryl-[acp] methyl ester + Malonyl-[acyl-carrier protein] <=> 3-Ketopimeloyl-[acp] methyl ester + CO2 + Acyl-carrier protein (R10119, EC 2.3.1.179, 2.3.1.41). Catalysed by 3-oxoacyl-[acyl-carrier-protein] synthase I: fabB; 3-oxoacyl-[acyl-carrier-protein] synthase II: fabF.
7. 3-Ketopimeloyl-[acp] methyl ester => 3-Hydroxypimeloyl-[acp] methyl ester. 3-Ketopimeloyl-[acp] methyl ester + NADPH + H+ <=> 3-Hydroxypimeloyl-[acp] methyl ester + NADP+ (R10120, EC 1.1.1.100). Catalysed by 3-oxoacyl-[acyl-carrier protein] reductase: OU419_05865, OU419_11335, OU419_13295, OU419_14890, OU419_15740, OU419_16375, fabG, OU419_24660, OU419_28360.
8. 3-Hydroxypimeloyl-[acp] methyl ester => Enoylpimeloyl-[acp] methyl ester. 3-Hydroxypimeloyl-[acp] methyl ester <=> Enoylpimeloyl-[acp] methyl ester + H2O (R10121, EC 4.2.1.59). Catalysed by 3-hydroxyacyl-[acyl-carrier-protein] dehydratase: fabZ.
9. Enoylpimeloyl-[acp] methyl ester => Pimeloyl-[acyl-carrier protein] methyl ester. Enoylpimeloyl-[acp] methyl ester + NADPH + H+ <=> Pimeloyl-[acyl-carrier protein] methyl ester + NADP+ (R10122, EC 1.3.1.10). Catalysed by enoyl-[acyl-carrier protein] reductase I: fabI.
10. Pimeloyl-[acyl-carrier protein] methyl ester => Pimeloyl-[acyl-carrier protein]. Pimeloyl-[acyl-carrier protein] methyl ester + H2O <=> Pimeloyl-[acyl-carrier protein] + Methanol (R09725, EC 3.1.1.85). Catalysed by pimeloyl-[acyl-carrier protein] methyl ester esterase: OU419_02700.

[Riboflavin biosynthesis, plants and bacteria, GTP => riboflavin/FMN/FAD (module M00125, complete in this genome)]
1. GTP => 2,5-Diamino-6-(5-phospho-D-ribosylamino)pyrimidin-4(3H)-one. GTP + 4 H2O <=> Formate + 2,5-Diamino-6-(5-phospho-D-ribosylamino)pyrimidin-4(3H)-one + 2 Orthophosphate (R00425, EC 3.5.4.25). Catalysed by GTP cyclohydrolase II: ribA (OU419_03730); 3,4-dihydroxy 2-butanone 4-phosphate synthase / GTP cyclohydrolase II: ribBA (OU419_03695).
2. 2,5-Diamino-6-(5-phospho-D-ribosylamino)pyrimidin-4(3H)-one => 5-Amino-6-(5'-phosphoribosylamino)uracil. 2,5-Diamino-6-(5-phospho-D-ribosylamino)pyrimidin-4(3H)-one + H2O <=> 5-Amino-6-(5'-phosphoribosylamino)uracil + Ammonia (R03459, EC 3.5.4.26). Catalysed by diaminohydroxyphosphoribosylaminopyrimidine deaminase / 5-amino-6-(5-phosphoribosylamino)uracil reductase: ribD (OU419_03685).
3. 5-Amino-6-(5'-phosphoribosylamino)uracil => 5-Amino-6-(5'-phospho-D-ribitylamino)uracil. 5-Amino-6-(5'-phospho-D-ribitylamino)uracil + NADP+ <=> 5-Amino-6-(5'-phosphoribosylamino)uracil + NADPH + H+ (R03458, EC 1.1.1.193). Catalysed by diaminohydroxyphosphoribosylaminopyrimidine deaminase / 5-amino-6-(5-phosphoribosylamino)uracil reductase: ribD.
4. 5-Amino-6-(5'-phospho-D-ribitylamino)uracil => 5-Amino-6-(1-D-ribitylamino)uracil. 5-Amino-6-(5'-phospho-D-ribitylamino)uracil + H2O <=> 5-Amino-6-(1-D-ribitylamino)uracil + Orthophosphate (R07280, EC 3.1.3.104). Catalysed by FMN hydrolase / 5-amino-6-(5-phospho-D-ribitylamino)uracil phosphatase: OU419_27545.
5. New starting compound: D-Ribulose 5-phosphate => L-3,4-Dihydroxybutan-2-one 4-phosphate. D-Ribulose 5-phosphate <=> L-3,4-Dihydroxybutan-2-one 4-phosphate + Formate (R07281, EC 4.1.99.12). Catalysed by 3,4-dihydroxy 2-butanone 4-phosphate synthase / GTP cyclohydrolase II: ribBA.
6. 5-Amino-6-(1-D-ribitylamino)uracil + L-3,4-Dihydroxybutan-2-one 4-phosphate => 6,7-Dimethyl-8-(D-ribityl)lumazine. 5-Amino-6-(1-D-ribitylamino)uracil + L-3,4-Dihydroxybutan-2-one 4-phosphate <=> 6,7-Dimethyl-8-(D-ribityl)lumazine + 2 H2O + Orthophosphate (R04457, EC 2.5.1.78). Catalysed by 6,7-dimethyl-8-ribityllumazine synthase: ribE (OU419_03700).
7. 6,7-Dimethyl-8-(D-ribityl)lumazine => Riboflavin. 2 6,7-Dimethyl-8-(D-ribityl)lumazine <=> Riboflavin + 5-Amino-6-(1-D-ribitylamino)uracil (R00066, EC 2.5.1.9). Catalysed by riboflavin synthase: OU419_03690.
8. Riboflavin => FMN. ATP + Riboflavin <=> ADP + FMN (R00549, EC 2.7.1.26). Catalysed by riboflavin kinase / FMN adenylyltransferase: ribF (OU419_04855).
9. FMN => FAD. ATP + FMN <=> Diphosphate + FAD (R00161, EC 2.7.7.2). Catalysed by riboflavin kinase / FMN adenylyltransferase: ribF.

[Ubiquinone biosynthesis, prokaryotes, chorismate (+ polyprenyl-PP) => ubiquinol (module M00117, complete in this genome)]
1. Chorismate <=> 4-Hydroxybenzoate. 4-Hydroxybenzoate + Pyruvate <=> Chorismate (R01302, EC 4.1.3.40). Catalysed by chorismate lyase: OU419_27875.
2. 4-Hydroxybenzoate + all-trans-Polyprenyl diphosphate => 4-Hydroxy-3-polyprenylbenzoate. all-trans-Polyprenyl diphosphate + 4-Hydroxybenzoate <=> 4-Hydroxy-3-polyprenylbenzoate + Diphosphate (R05000, EC 2.5.1.39). Catalysed by 4-hydroxybenzoate polyprenyltransferase: ubiA (OU419_27880).
3. 4-Hydroxy-3-polyprenylbenzoate => 2-Polyprenylphenol. 2-Polyprenylphenol + CO2 <=> 4-Hydroxy-3-polyprenylbenzoate (R04985, EC 4.1.1.98). Catalysed by 4-hydroxy-3-polyprenylbenzoate decarboxylase: ubiD (OU419_01735); flavin prenyltransferase: ubiX (OU419_04415).
4. 2-Polyprenylphenol => 2-Polyprenyl-6-hydroxyphenol. 2-Polyprenylphenol + NADPH + H+ + Oxygen <=> 2-Polyprenyl-6-hydroxyphenol + NADP+ + H2O (R08768, EC 1.14.13.240). Catalysed by 2-polyprenylphenol 6-hydroxylase: OU419_01865.
5. 2-Polyprenyl-6-hydroxyphenol => 2-Polyprenyl-6-methoxyphenol. 2-Polyprenyl-6-hydroxyphenol + S-Adenosyl-L-methionine <=> 2-Polyprenyl-6-methoxyphenol + S-Adenosyl-L-homocysteine (R08769, EC 2.1.1.222). Catalysed by 2-polyprenyl-6-hydroxyphenyl methylase / 3-demethylubiquinone-9 3-methyltransferase: ubiG (OU419_09320).
6. 2-Polyprenyl-6-methoxyphenol => 2-Methoxy-6-all-trans-polyprenyl-1,4-benzoquinol. 2-Polyprenyl-6-methoxyphenol + Oxygen <=> 2-Methoxy-6-all-trans-polyprenyl-1,4-benzoquinol + H2O (R12658, EC 1.14.13.-). Catalysed by 2-octaprenyl-6-methoxyphenol hydroxylase: ubiH (OU419_01855).
7. 2-Methoxy-6-all-trans-polyprenyl-1,4-benzoquinol => 5-Methoxy-2-methyl-3-(all-trans-polyprenyl)benzene-1,4-diol. S-Adenosyl-L-methionine + 2-Methoxy-6-all-trans-polyprenyl-1,4-benzoquinol <=> S-Adenosyl-L-homocysteine + 5-Methoxy-2-methyl-3-(all-trans-polyprenyl)benzene-1,4-diol (R09737, EC 2.1.1.201). Catalysed by demethylmenaquinone methyltransferase / 2-methoxy-6-polyprenyl-1,4-benzoquinol methylase: ubiE (OU419_02420).
8. 5-Methoxy-2-methyl-3-(all-trans-polyprenyl)benzene-1,4-diol => 3-Demethylubiquinol. 5-Methoxy-2-methyl-3-(all-trans-polyprenyl)benzene-1,4-diol + Reduced acceptor + Oxygen <=> 3-Demethylubiquinol + Acceptor + H2O (R12067, EC 1.14.99.60). Catalysed by 3-demethoxyubiquinol 3-hydroxylase: coq7 (OU419_03135).
9. 3-Demethylubiquinol => Ubiquinol. S-Adenosyl-L-methionine + 3-Demethylubiquinol <=> S-Adenosyl-L-homocysteine + Ubiquinol (R12657, EC 2.1.1.64). Catalysed by 2-polyprenyl-6-hydroxyphenyl methylase / 3-demethylubiquinone-9 3-methyltransferase: ubiG.

[Siroheme biosynthesis, glutamyl-tRNA => siroheme (module M00846, complete in this genome)]
1. L-Glutamyl-tRNA(Glu) => (S)-4-Amino-5-oxopentanoate. Reaction R04109 (hemA), as in step 2 of module M00121.
2. (S)-4-Amino-5-oxopentanoate => 5-Aminolevulinate. Reaction R02272 (hemL, OU419_05945, OU419_28365), as in step 3 of module M00121.
3. 5-Aminolevulinate => Porphobilinogen. Reaction R00036 (hemB), as in step 4 of module M00121.
4. Porphobilinogen => Hydroxymethylbilane. Reaction R00084 (hemC), as in step 5 of module M00121.
5. Hydroxymethylbilane => Uroporphyrinogen III. Reaction R03165 (OU419_01620), as in step 6 of module M00121.
6. Uroporphyrinogen III => Precorrin 2. 2 S-Adenosyl-L-methionine + Uroporphyrinogen III <=> 2 S-Adenosyl-L-homocysteine + Precorrin 2 (R03194, EC 2.1.1.107). Catalysed by uroporphyrin-III C-methyltransferase / precorrin-2 dehydrogenase / sirohydrochlorin ferrochelatase: cysG (OU419_17050); uroporphyrin-III C-methyltransferase: cobA (OU419_11910); uroporphyrin-III C-methyltransferase: OU419_01625.
7. Precorrin 2 => Sirohydrochlorin. Precorrin 2 + NAD+ <=> Sirohydrochlorin + NADH + H+ (R03947, EC 1.3.1.76). Catalysed by uroporphyrin-III C-methyltransferase / precorrin-2 dehydrogenase / sirohydrochlorin ferrochelatase: cysG.
8. Sirohydrochlorin => Siroheme. Siroheme + 2 H+ <=> Fe2+ + Sirohydrochlorin (R02864, EC 4.99.1.4). Catalysed by uroporphyrin-III C-methyltransferase / precorrin-2 dehydrogenase / sirohydrochlorin ferrochelatase: cysG.

[Tetrahydrofolate biosynthesis, GTP => THF (module M00126, complete in this genome)]
1. GTP => Formamidopyrimidine nucleoside triphosphate. GTP + H2O <=> Formamidopyrimidine nucleoside triphosphate (R00428, EC 3.5.4.16). Catalysed by GTP cyclohydrolase IA: folE (OU419_11500), folE (OU419_22860); GTP cyclohydrolase IB: folE2 (OU419_01030).
2. Formamidopyrimidine nucleoside triphosphate => 2,5-Diaminopyrimidine nucleoside triphosphate. Formamidopyrimidine nucleoside triphosphate + H2O <=> 2,5-Diaminopyrimidine nucleoside triphosphate + Formate (R05046, EC 3.5.4.16). Catalysed by GTP cyclohydrolase IA: folE; GTP cyclohydrolase IB: folE2.
3. 2,5-Diaminopyrimidine nucleoside triphosphate <=> 2,5-Diamino-6-(5'-triphosphoryl-3',4'-trihydroxy-2'-oxopentyl)-amino-4-oxopyrimidine (R05048, EC 3.5.4.16). Catalysed by GTP cyclohydrolase IA: folE; GTP cyclohydrolase IB: folE2.
4. 2,5-Diamino-6-(5'-triphosphoryl-3',4'-trihydroxy-2'-oxopentyl)-amino-4-oxopyrimidine => 7,8-Dihydroneopterin 3'-triphosphate. 7,8-Dihydroneopterin 3'-triphosphate + H2O <=> 2,5-Diamino-6-(5'-triphosphoryl-3',4'-trihydroxy-2'-oxopentyl)-amino-4-oxopyrimidine (R04639, EC 3.5.4.16). Catalysed by GTP cyclohydrolase IA: folE; GTP cyclohydrolase IB: folE2.
5. 7,8-Dihydroneopterin 3'-triphosphate => Dihydroneopterin phosphate. Reaction R04638.
6. Dihydroneopterin phosphate => 7,8-Dihydroneopterin. Reaction R04621.
  Alternative to steps 5-6: 7,8-Dihydroneopterin 3'-triphosphate => 7,8-Dihydroneopterin. 7,8-Dihydroneopterin 3'-triphosphate + 3 H2O <=> 7,8-Dihydroneopterin + 3 Orthophosphate (R04620, EC 3.1.3.1). Catalysed by alkaline phosphatase: OU419_16585.
7. 7,8-Dihydroneopterin => 6-(Hydroxymethyl)-7,8-dihydropterin. 7,8-Dihydroneopterin <=> Glycolaldehyde + 6-(Hydroxymethyl)-7,8-dihydropterin (R03504, EC 4.1.2.25). Catalysed by 7,8-dihydroneopterin aldolase/epimerase/oxygenase: folB (OU419_02840).
8. 6-(Hydroxymethyl)-7,8-dihydropterin => 6-Hydroxymethyl-7,8-dihydropterin diphosphate. ATP + 6-(Hydroxymethyl)-7,8-dihydropterin <=> AMP + 6-Hydroxymethyl-7,8-dihydropterin diphosphate (R03503, EC 2.7.6.3). Catalysed by 2-amino-4-hydroxy-6-hydroxymethyldihydropteridine diphosphokinase: folK (OU419_02845), folK (OU419_24100).
9. From the product of step 7: 6-(Hydroxymethyl)-7,8-dihydropterin => Dihydropteroate. 6-(Hydroxymethyl)-7,8-dihydropterin + 4-Aminobenzoate <=> Dihydropteroate + H2O (R03066, EC 2.5.1.15). Catalysed by dihydropteroate synthase: folP (OU419_24245).
10. From the product of step 8: 6-Hydroxymethyl-7,8-dihydropterin diphosphate => Dihydropteroate. 6-Hydroxymethyl-7,8-dihydropterin diphosphate + 4-Aminobenzoate <=> Diphosphate + Dihydropteroate (R03067, EC 2.5.1.15). Catalysed by dihydropteroate synthase: folP.
11. Dihydropteroate => Dihydrofolate. ATP + Dihydropteroate + L-Glutamate <=> ADP + Orthophosphate + Dihydrofolate (R02237, EC 6.3.2.12, 6.3.2.17). Catalysed by dihydrofolate synthase / folylpolyglutamate synthase: folC (OU419_20050).
12. Dihydrofolate <=> Tetrahydrofolate. Tetrahydrofolate + NAD+ <=> Dihydrofolate + NADH + H+ (R00936, EC 1.5.1.3). Catalysed by dihydrofolate reductase: OU419_26925. Alternatively: Tetrahydrofolate + NADP+ <=> Dihydrofolate + NADPH + H+ (R00939, EC 1.5.1.3). Catalysed by dihydrofolate reductase: OU419_26925.

[Pyridoxal phosphate biosynthesis, erythrose-4P => pyridoxal-P (module M00124, complete in this genome)]
1. D-Erythrose 4-phosphate <=> 4-Phospho-D-erythronate. D-Erythrose 4-phosphate + NAD+ + H2O <=> 4-Phospho-D-erythronate + NADH + H+ (R01825, EC 1.2.1.72). Catalysed by D-erythrose 4-phosphate dehydrogenase: epd (OU419_26170).
2. 4-Phospho-D-erythronate <=> 2-Oxo-3-hydroxy-4-phosphobutanoate. 4-Phospho-D-erythronate + NAD+ <=> 2-Oxo-3-hydroxy-4-phosphobutanoate + NADH + H+ (R04210, EC 1.1.1.290). Catalysed by erythronate-4-phosphate dehydrogenase: pdxB (OU419_12545).
3. 2-Oxo-3-hydroxy-4-phosphobutanoate <=> O-Phospho-4-hydroxy-L-threonine. O-Phospho-4-hydroxy-L-threonine + 2-Oxoglutarate <=> 2-Oxo-3-hydroxy-4-phosphobutanoate + L-Glutamate (R05085, EC 2.6.1.52). Catalysed by phosphoserine aminotransferase: serC (OU419_09340).
4. O-Phospho-4-hydroxy-L-threonine => 2-Amino-3-oxo-4-phosphonooxybutyrate. O-Phospho-4-hydroxy-L-threonine + NAD+ <=> 2-Amino-3-oxo-4-phosphonooxybutyrate + NADH + H+ (R05681, EC 1.1.1.262). Catalysed by 4-hydroxythreonine-4-phosphate dehydrogenase: pdxA (OU419_02895).
5. 2-Amino-3-oxo-4-phosphonooxybutyrate => 3-Amino-2-oxopropyl phosphate. 2-Amino-3-oxo-4-phosphonooxybutyrate <=> 3-Amino-2-oxopropyl phosphate + CO2 (R07406, EC 1.1.1.262). Catalysed by 4-hydroxythreonine-4-phosphate dehydrogenase: pdxA.
6. 3-Amino-2-oxopropyl phosphate => Pyridoxine phosphate. 3-Amino-2-oxopropyl phosphate + 1-Deoxy-D-xylulose 5-phosphate <=> Pyridoxine phosphate + Orthophosphate + 2 H2O (R05838, EC 2.6.99.2). Catalysed by pyridoxine 5-phosphate synthase: pdxJ (OU419_07170).
7. Pyridoxine phosphate => Pyridoxal phosphate. Pyridoxine phosphate + Oxygen <=> Hydrogen peroxide + Pyridoxal phosphate (R00278, EC 1.4.3.5). Catalysed by pyridoxamine 5'-phosphate oxidase: pdxH (OU419_07740).

[Pyrimidine ribonucleotide biosynthesis, UMP => UDP/UTP,CDP/CTP (module M00052, complete in this genome)]
1. UMP <=> UDP. ATP + UMP <=> ADP + UDP (R00158, EC 2.7.4.22). Catalysed by uridylate kinase: pyrH (OU419_21335).
2. UDP <=> UTP. ATP + UDP <=> ADP + UTP (R00156, EC 2.7.4.6). Catalysed by nucleoside-diphosphate kinase: ndk (OU419_22075).
3. UTP => CTP. ATP + UTP + Ammonia <=> ADP + Orthophosphate + CTP (R00571, EC 6.3.4.2). Catalysed by CTP synthase: OU419_21255. Alternatively: ATP + UTP + L-Glutamine + H2O <=> ADP + Orthophosphate + CTP + L-Glutamate (R00573, EC 6.3.4.2). Catalysed by CTP synthase: OU419_21255.
4. CTP <=> CDP. ATP + CDP <=> ADP + CTP (R00570, EC 2.7.4.6). Catalysed by nucleoside-diphosphate kinase: ndk.

[NAD biosynthesis, aspartate => quinolinate => NAD (module M00115, complete in this genome)]
1. L-Aspartate => Iminoaspartate. L-Aspartate + Oxygen <=> Iminoaspartate + Hydrogen peroxide (R00481, EC 1.4.3.16). Catalysed by L-aspartate oxidase: nadB (OU419_07110).
2. Iminoaspartate => Quinolinate. Quinolinate + 2 H2O + Orthophosphate <=> Iminoaspartate + Glycerone phosphate (R04292, EC 2.5.1.72). Catalysed by quinolinate synthase: nadA (OU419_08555).
3. Quinolinate => Nicotinate D-ribonucleotide. Nicotinate D-ribonucleotide + Diphosphate + CO2 <=> Quinolinate + 5-Phospho-alpha-D-ribose 1-diphosphate (R03348, EC 2.4.2.19). Catalysed by nicotinate-nucleotide pyrophosphorylase (carboxylating): nadC (OU419_05100).
4. Nicotinate D-ribonucleotide => Deamino-NAD+. ATP + Nicotinate D-ribonucleotide <=> Diphosphate + Deamino-NAD+ (R03005, EC 2.7.7.18). Catalysed by nicotinate-nucleotide adenylyltransferase: nadD (OU419_03785).
5. Deamino-NAD+ => NAD+. ATP + Deamino-NAD+ + Ammonia <=> AMP + Diphosphate + NAD+ (R00189, EC 6.3.1.5). Catalysed by NAD+ synthase: nadE (OU419_25195).

[Pantothenate biosynthesis, valine/L-aspartate => pantothenate (module M00119, complete in this genome)]
1. L-Valine <=> 3-Methyl-2-oxobutanoic acid. L-Valine + 2-Oxoglutarate <=> 3-Methyl-2-oxobutanoic acid + L-Glutamate (R01214, EC 2.6.1.42). Catalysed by branched-chain amino acid aminotransferase: OU419_03945, ilvE (OU419_06745).
2. 3-Methyl-2-oxobutanoic acid => 2-Dehydropantoate. 5,10-Methylenetetrahydrofolate + 3-Methyl-2-oxobutanoic acid + H2O <=> Tetrahydrofolate + 2-Dehydropantoate (R01226, EC 2.1.2.11). Catalysed by 3-methyl-2-oxobutanoate hydroxymethyltransferase: panB (OU419_17920), panB (OU419_24105).
3. 2-Dehydropantoate => (R)-Pantoate. (R)-Pantoate + NADP+ <=> 2-Dehydropantoate + NADPH + H+ (R02472, EC 1.1.1.169). Catalysed by 2-dehydropantoate 2-reductase: OU419_05830, panE (OU419_06525), OU419_11760.
4. New starting compound: L-Aspartate => beta-Alanine. L-Aspartate <=> beta-Alanine + CO2 (R00489, EC 4.1.1.11). Catalysed by aspartate 1-decarboxylase: OU419_24115.
5. (R)-Pantoate + beta-Alanine => Pantothenate. ATP + (R)-Pantoate + beta-Alanine <=> AMP + Diphosphate + Pantothenate (R02473, EC 6.3.2.1). Catalysed by pantoate--beta-alanine ligase: panC (OU419_24110).

[Coenzyme A biosynthesis, pantothenate => CoA (module M00120, complete in this genome)]
1. Pantothenate => D-4'-Phosphopantothenate. ATP + Pantothenate <=> ADP + D-4'-Phosphopantothenate (R03018, EC 2.7.1.33). Catalysed by type III pantothenate kinase: OU419_03230.
2. D-4'-Phosphopantothenate => (R)-4'-Phosphopantothenoyl-L-cysteine. CTP + D-4'-Phosphopantothenate + L-Cysteine <=> CMP + Diphosphate + (R)-4'-Phosphopantothenoyl-L-cysteine (R04231, EC 6.3.2.5). Catalysed by phosphopantothenoylcysteine decarboxylase / phosphopantothenate---cysteine ligase: coaBC (OU419_27740).
3. (R)-4'-Phosphopantothenoyl-L-cysteine => Pantetheine 4'-phosphate. (R)-4'-Phosphopantothenoyl-L-cysteine <=> Pantetheine 4'-phosphate + CO2 (R03269, EC 4.1.1.36). Catalysed by phosphopantothenoylcysteine decarboxylase / phosphopantothenate---cysteine ligase: coaBC.
4. Pantetheine 4'-phosphate => Dephospho-CoA. ATP + Pantetheine 4'-phosphate <=> Diphosphate + Dephospho-CoA (R03035, EC 2.7.7.3). Catalysed by pantetheine-phosphate adenylyltransferase: coaD (OU419_02030).
5. Dephospho-CoA => CoA. ATP + Dephospho-CoA <=> ADP + CoA (R00130, EC 2.7.1.24). Catalysed by dephospho-CoA kinase: coaE (OU419_05050).

[Biotin biosynthesis, pimeloyl-ACP/CoA => biotin (module M00123, complete in this genome)]
1. Pimeloyl-[acyl-carrier protein] => 8-Amino-7-oxononanoate. Pimeloyl-[acyl-carrier protein] + L-Alanine <=> 8-Amino-7-oxononanoate + Acyl-carrier protein + CO2 (R10124, EC 2.3.1.47). Catalysed by 8-amino-7-oxononanoate synthase: bioF (OU419_02695).
2. New starting compound: Pimeloyl-CoA => 8-Amino-7-oxononanoate. Pimeloyl-CoA + L-Alanine <=> 8-Amino-7-oxononanoate + CoA + CO2 (R03210, EC 2.3.1.47). Catalysed by 8-amino-7-oxononanoate synthase: bioF.
